AGORA2 Parabacteroides distasonis ATCC 8503: Ubiquinone and other terpenoid-quinone biosynthesis
Organism: Parabacteroides distasonis ATCC 8503
11 reactions and 12 genes.
Reactions are grouped by the subsystem they have in other AGORA2 strains.

- chorismate ⇌ Isochorismate in the cytoplasm. isochorismate synthase (EC 5.4.99.6), encoded by 435591.13.1119.peg. MetaNetX MNXR3070.
- 2-Oxoglutarate + H+ + Isochorismate → 2-Succinyl-5-enolpyruvyl-6-hydroxy-3-cyclohexene-1-carboxylate + CO2 in the cytoplasm. 2-succinyl-5-enolpyruvyl-6-hydroxy-3-cyclohexene-1-carboxylic-acid synthase (EC 2.2.1.9), encoded by 435591.13.1120.peg. MetaNetX MNXR57284.
- 2-Succinyl-5-enolpyruvyl-6-hydroxy-3-cyclohexene-1-carboxylate → 2-Succinyl-6-hydroxy-2,4-cyclohexadiene-1-carboxylate + Pyruvate in the cytoplasm. 2-succinyl-6-hydroxy-2,4-cyclohexadiene-1-carboxylate synthase (EC 4.2.99.20), encoded by 435591.13.1117.peg or 435591.13.1118.peg. MetaNetX MNXR57288.
- 2-Succinyl-6-hydroxy-2,4-cyclohexadiene-1-carboxylate → H2O + o-Succinylbenzoate in the cytoplasm. O-succinylbenzoate-CoA synthase (EC 4.2.1.-), encoded by 435591.13.1122.peg. MetaNetX MNXR4945.
- ATP + CoA + o-Succinylbenzoate → AMP + Diphosphate + O-Succinylbenzoyl-CoA in the cytoplasm. o-succinylbenzoate-CoA ligase (EC 6.2.1.26), encoded by 435591.13.1123.peg. MetaNetX MNXR4944.
- O-Succinylbenzoyl-CoA → CoA + 1,4-Dihydroxy-2-naphthoate in the cytoplasm. naphthoate synthase (EC 4.1.3.36), encoded by 435591.13.1121.peg. MetaNetX MNXR3857.
- 1,4-Dihydroxy-2-naphthoate + Phytyl diphosphate ⇌ CO2 + Demethylphylloquinone + H+ + Diphosphate in the cytoplasm. 1,4-dihydroxy-2-naphthoate octaprenyltransferase (EC 2.5.1.74), encoded by 435591.18.peg.1586. MetaNetX MNXR74896.
- S-Adenosyl-L-methionine + Demethylphylloquinone ⇌ S-Adenosyl-L-homocysteine + H+ + phylloquinone in the cytoplasm. 2-heptaprenyl-1,4-naphthoquinone methyltransferase (EC 2.1.1.163) (EC 2.1.1.-), encoded by 435591.18.peg.2021 or 435591.18.peg.3993. MetaNetX MNXR74897.
- 2-Demethylmenaquinone 8 + S-Adenosyl-L-methionine ⇌ S-Adenosyl-L-homocysteine + H+ + Menaquinone 8 in the cytoplasm. S-adenosylmethione:2-demthylmenaquinone methyltransferase (menaquinone 8), encoded by 435591.13.1974.peg. MetaNetX MNXR68360.
- 1,4-Dihydroxy-2-naphthoate + all-trans-Octaprenyl diphosphate → 2-Demethylmenaquinone 8 + CO2 + H+ + Diphosphate in the cytoplasm. 1,4-dihydroxy-2-naphthoate octaprenyltransferase, encoded by 435591.13.1540.peg.
- 1,4-Dihydroxy-2-naphthoate + H+ + all-trans-Octaprenyl diphosphate → 2-Demethylmenaquinol 8 + CO2 + Diphosphate in the cytoplasm. 1,4-dihydroxy-2-naphthoate octaprenyltransferase (EC 2.5.1.74), encoded by 435591.18.peg.1586. MetaNetX MNXR55224.

Genes: 435591.13.1974.peg, 435591.18.peg.1586, 435591.13.1540.peg, 435591.13.1119.peg, 435591.13.1121.peg, 435591.18.peg.2021, 435591.18.peg.3993, 435591.13.1120.peg, 435591.13.1117.peg, 435591.13.1118.peg, 435591.13.1123.peg, 435591.13.1122.peg